# Cardiolipin Biosynthesis CL(22:5(4Z,7Z,10Z,13Z,16Z)/16:1(9Z)/22:5(7Z,10Z,13Z,16Z,19Z)/16:1(9Z)) (SMP0072274, PW073290)

Organism: Mus musculus
Category: Metabolic

## Description
Cardiolipin (CL) is an important component of the inner mitochondrial membrane where it constitutes about 20% of the total lipid composition. It is essential for the optimal function of numerous enzymes that are involved in mitochondrial energy metabolism (Wikipedia). Cardiolipin biosynthesis occurs mainly in the mitochondria, but there also exists an alternative synthesis route for CDP-diacylglycerol that takes place in the endoplasmic reticulum. This second route may supplement this pathway. All membrane-localized enzymes are coloured dark green in the image. First, dihydroxyacetone phosphate (or glycerone phosphate) from glycolysis is used by the cytosolic enzyme glycerol-3-phosphate dehydrogenase [NAD(+)] to synthesize sn-glycerol 3-phosphate. Second, the mitochondrial outer membrane enzyme glycerol-3-phosphate acyltransferase esterifies an acyl-group to the sn-1 position of sn-glycerol 3-phosphate to form 1-acyl-sn-glycerol 3-phosphate (lysophosphatidic acid or LPA). Third, the enzyme 1-acyl-sn-glycerol-3-phosphate acyltransferase converts LPA into phosphatidic acid (PA or 1,2-diacyl-sn-glycerol 3-phosphate) by esterifying an acyl-group to the sn-2 position of the glycerol backbone. PA is then transferred to the inner mitochondrial membrane to continue cardiolipin synthesis. Fourth, magnesium-dependent phosphatidate cytidylyltransferase catalyzes the conversion of PA into CDP-diacylglycerol. Fifth, CDP-diacylglycerol--glycerol-3-phosphate 3-phosphatidyltransferase synthesizes phosphatidylglycerophosphate (PGP). Sixth, phosphatidylglycerophosphatase and protein-tyrosine phosphatase dephosphorylates PGP to form phosphatidylglycerol (PG). Last, cardiolipin synthase catalyzes the synthesis of cardiolipin by transferring a phosphatidyl group from a second CDP-diacylglycerol to PG. It requires a divalent metal cation cofactor.

## Reactions and transport
1. NADH + Dihydroxyacetone phosphate + Hydrogen Ion => NAD + Glycerol 3-phosphate; catalysed by Glycerol-3-phosphate dehydrogenase [NAD(+)], cytoplasmic (Gpd1)
2. Osbondoyl-CoA + Glycerol 3-phosphate => Coenzyme A + LPA(22:5(4Z,7Z,10Z,13Z,16Z)/0:0); catalysed by Glycerol-3-phosphate acyltransferase 1, mitochondrial (Gpam)
3. LPA(22:5(4Z,7Z,10Z,13Z,16Z)/0:0) + Palmitoleyl-CoA => Coenzyme A + PA(22:5(4Z,7Z,10Z,13Z,16Z)/16:1(9Z)); catalysed by 1-acyl-sn-glycerol-3-phosphate acyltransferase epsilon (Agpat5)
4. Transport: PA(22:5(4Z,7Z,10Z,13Z,16Z)/16:1(9Z)) [Mitochondrial Outer Membrane] => PA(22:5(4Z,7Z,10Z,13Z,16Z)/16:1(9Z)) [Mitochondrial Inner Membrane]
5. Cytidine triphosphate + PA(22:5(4Z,7Z,10Z,13Z,16Z)/16:1(9Z)) => CDP-DG(22:5(4Z,7Z,10Z,13Z,16Z)/16:1(9Z)) + Pyrophosphate; catalysed by Phosphatidate cytidylyltransferase 2 (Cds2); EC 2.7.7.41
6. CDP-DG(22:5(4Z,7Z,10Z,13Z,16Z)/16:1(9Z)) + Glycerol 3-phosphate => Cytidine monophosphate + PGP(22:5(4Z,7Z,10Z,13Z,16Z)/16:1(9Z)); catalysed by CDP-diacylglycerol--glycerol-3-phosphate 3-phosphatidyltransferase, mitochondrial (Pgs1); EC 2.7.8.5
7. Water + PGP(22:5(4Z,7Z,10Z,13Z,16Z)/16:1(9Z)) => PG(22:5(4Z,7Z,10Z,13Z,16Z)/16:1(9Z)) + Phosphate; catalysed by Phosphatidylglycerophosphatase and protein-tyrosine phosphatase 1 (Ptpmt1)
8. PG(22:5(4Z,7Z,10Z,13Z,16Z)/16:1(9Z)) + CDP-DG(22:5(7Z,10Z,13Z,16Z,19Z)/16:1(9Z)) => CL(22:5(4Z,7Z,10Z,13Z,16Z)/16:1(9Z)/22:5(7Z,10Z,13Z,16Z,19Z)/16:1(9Z)) + Cytidine monophosphate; catalysed by Cardiolipin synthase (CMP-forming) (Crls1)

## Linked pathways
Glycolysis via Dihydroxyacetone phosphate

## Proteins
Glycerol-3-phosphate acyltransferase 1, mitochondrial (Gpam, Q61586); Phosphatidylglycerophosphatase and protein-tyrosine phosphatase 1 (Ptpmt1, Q66GT5); CDP-diacylglycerol--glycerol-3-phosphate 3-phosphatidyltransferase, mitochondrial (Pgs1, Q8BHF7); Phosphatidate cytidylyltransferase 2 (Cds2, Q99L43); 1-acyl-sn-glycerol-3-phosphate acyltransferase epsilon (Agpat5, Q9D1E8); Cardiolipin synthase (CMP-forming) (Crls1, Q80ZM8); Glycerol-3-phosphate dehydrogenase [NAD(+)], cytoplasmic (Gpd1, P13707)

## Metabolites
CDP-DG(22:5(4Z,7Z,10Z,13Z,16Z)/16:1(9Z)); CDP-DG(22:5(7Z,10Z,13Z,16Z,19Z)/16:1(9Z)); CL(22:5(4Z,7Z,10Z,13Z,16Z)/16:1(9Z)/22:5(7Z,10Z,13Z,16Z,19Z)/16:1(9Z)); Coenzyme A; Cytidine monophosphate; Cytidine triphosphate; Dihydroxyacetone phosphate; Glycerol 3-phosphate; Hydrogen Ion; LPA(22:5(4Z,7Z,10Z,13Z,16Z)/0:0); NAD; NADH; Osbondoyl-CoA; PA(22:5(4Z,7Z,10Z,13Z,16Z)/16:1(9Z)); PG(22:5(4Z,7Z,10Z,13Z,16Z)/16:1(9Z)); PGP(22:5(4Z,7Z,10Z,13Z,16Z)/16:1(9Z)); Palmitoleyl-CoA; Phosphate; Pyrophosphate; Water